Pyrimidine catabolism in Bacillus atrophaeus BACI051 E
Subsystem of AGORA2 Bacillus atrophaeus BACI051 E, a genome-scale metabolic model of Bacillus atrophaeus BACI051 E, version 2.01. It holds 19 reactions and 21 genes.

1. ATP:2-deoxy-5-hydroxymethylcytidine-5-diphosphate phosphotransferase (2DOHMC5DPT)
   2-Deoxy-5-hydroxymethylcytidine-5-diphosphate + ATP <=> 2-Deoxy-5-hydroxymethylcytidine-5-triphosphate + ADP  (cytosol)
   Genes: ndk [WP_004429759.1]

2. dCTP aminohydrolase (dUMP-forming) (DCTPAH)
   dCTP + 2 H2O => dUMP + Ammonium + Diphosphate  (cytosol)
   Genes: WP_004429483.1 or BAC51E_RS12730
   MetaNetX MNXR93919

3. 5-Nucleotidase (dUMP) (NTD1), EC 3.1.3.5, 3.1.3.89
   dUMP + H2O => Deoxyuridine + phosphate  (cytosol)
   Genes: BAC51E_RS19940 or BAC51E_RS16295
   Rhea 29358; KEGG R02102; MetaNetX MNXR102028

4. NAD dependent dihydoorotic acid dehydrogenase (DHORDnad)
   (S)-dihydroorotate + NAD+ => H+ + NADH + Orotate  (cytosol)
   Genes: 882455.3.1481_11.peg or 882455.3.1482_10.peg

5. Dihydropyrimidinase (5, 6-Dihydrouracil) (DHPM1), EC 3.5.2.2
   5,6-dihydrouracil + H2O => N-carbamoyl-beta-alaninate + H+  (cytosol)
   Genes: BAC51E_RS19415 or BAC51E_RS19230 or BAC51E_RS01580
   Rhea 16124; KEGG R02269; MetaNetX MNXR97432

6. DUTP Diphosphatase (DUTPDP), EC 3.6.1.-, 3.6.1.23, 3.6.1.9
   dUTP + H2O => dUMP + H+ + Diphosphate  (cytosol)
   Genes: BAC51E_RS17085 or (BAC51E_RS09635 or AAHT65_RS04095 [WP_003326596.1] or WP_013390637.1)
   Rhea 10251; KEGG R02100; MetaNetX MNXR97822

7. 5-Nucleotidase (UMP) (NTD2), EC 3.1.3.5
   H2O + UMP => phosphate + Uridine  (cytosol)
   Genes: BAC51E_RS19940 or BAC51E_RS16295
   Rhea 29362; KEGG R00963; MetaNetX MNXR102032

8. Pyrimidine-Nucleoside Phosphorylase (Uracil) (PYNP2r), EC 2.4.2.2, 2.4.2.3
   phosphate + Uridine <=> alpha-D-Ribose 1-phosphate + uracil  (cytosol)
   Genes: BAC51E_RS10605 or WP_003326239.1
   Rhea 24391; KEGG R01876; MetaNetX MNXR103377

9. pyrimidine nucleoside phosphorylase cytosine (PYNP1r), EC 2.4.2.2
   cytosine + alpha-D-Ribose 1-phosphate <=> Cytidine + phosphate  (cytosol)
   Genes: BAC51E_RS10605 or WP_003326239.1
   MetaNetX MNXR4547

10. Cytidine Deaminase (CYTD), EC 3.5.4.5
   Cytidine + H2O + H+ => Ammonium + Uridine  (cytosol)
   Genes: (BAC51E_RS12730 or WP_004429483.1) or BAC51E_RS12250
   Rhea 16072; KEGG R01878; MetaNetX MNXR97039

11. 5-Nucleotidase (CMP) (NTD4), EC 3.1.3.5, 3.1.3.91
   CMP + H2O => Cytidine + phosphate  (cytosol)
   Genes: BAC51E_RS16295 or BAC51E_RS19940
   Rhea 29370; KEGG R00511; MetaNetX MNXR102034

12. 5-Nucleotidase (dTMP) (NTD5), EC 3.1.3.35, 3.1.3.5, 3.1.3.89
   dTMP + H2O => phosphate + Thymidine  (cytosol)
   Genes: BAC51E_RS16295 or BAC51E_RS19940
   Rhea 11083; KEGG R01569; MetaNetX MNXR102035

13. 5, 6-Dihydrouracil:NAD+ Oxidoreductase (r0236), EC 1.3.1.1
   5,6-dihydrouracil + NAD+ => H+ + NADH + uracil  (cytosol)
   Genes: BAC51E_RS02970 or WP_004429778.1
   MetaNetX MNXR5810

14. 5, 6-Dihydrothymine:NAD+ Oxidoreductase (r0330), EC 1.3.1.1
   H+ + NADH + Thymine => 5,6-dihydrothymine + NAD+  (cytosol)
   Genes: WP_004429778.1 or BAC51E_RS02970
   KEGG R01414; MetaNetX MNXR105323

15. Dihydropyrimidinase (Dihydrothymine) (DHPM2), EC 3.5.2.2
   5,6-dihydrothymine + H2O => 3-Ureidoisobutyrate + H+  (cytosol)
   Genes: BAC51E_RS01580 or BAC51E_RS19230 or BAC51E_RS19415
   MetaNetX MNXR97433

16. dCMP deaminase irreversible (DCMPDAi)
   dCMP + H2O + H+ => dUMP + Ammonium  (cytosol)
   Genes: BAC51E_RS12875

17. Deoxycytidine Deaminase (DCYTD), EC 3.5.4.5
   Deoxycytidine + H2O + H+ => Deoxyuridine + Ammonium  (cytosol)
   Genes: (BAC51E_RS12730 or WP_004429483.1) or BAC51E_RS12250
   Rhea 13436; KEGG R02485; MetaNetX MNXR97207

18. 5-Nucleotidase (dCMP) (NTD3), EC 3.1.3.5, 3.1.3.89
   dCMP + H2O => Deoxycytidine + phosphate  (cytosol)
   Genes: BAC51E_RS19940 or BAC51E_RS16295
   Rhea 29366; KEGG R01664; MetaNetX MNXR102033

19. ATP:Deoxycitidine 5-Phosphotransferase (r0377), EC 2.7.1.74
   ATP + Deoxycytidine => ADP + dCMP + H+  (cytosol)
   Genes: dck [WP_003328099.1]
   MetaNetX MNXR1459

Genes: ndk, BAC51E_RS12730, WP_004429483.1, BAC51E_RS12250, BAC51E_RS12875, 882455.3.1481_11.peg, 882455.3.1482_10.peg, BAC51E_RS19415, BAC51E_RS19230, BAC51E_RS01580, BAC51E_RS17085, BAC51E_RS09635, AAHT65_RS04095, WP_013390637.1, BAC51E_RS19940, BAC51E_RS16295, BAC51E_RS10605, WP_003326239.1, BAC51E_RS02970, WP_004429778.1, dck